Phenylalanine metabolism in Mycobacterium canettii CIPT 140070008
Subsystem of Path2Models BMID000000142729, a genome-scale metabolic model of Mycobacterium canettii CIPT 140070008. It holds 12 reactions and 37 genes.
The model assigns no subsystems; reactions are grouped by the KEGG pathway of their KEGG reaction, so a group may be only a fragment of its pathway. Arrows are two-way because the pipeline did not curate directions.

reaction | equation | compartment | EC | gene rule | PMID
MNXR3976_i: R02601 | H2O + 2-Hydroxy-2,4-pentadienoate <=> 4-hydroxy-2-oxopentanoate | intracellular | 4.2.1.-, 4.2.1.80 | BN43_90034 | -
MNXR2997_i: 4-hydroxy-2-oxopentanoate pyruvate-lyase (acetaldehyde-forming) | pyruvate + acetaldehyde <=> 4-hydroxy-2-oxopentanoate | intracellular | 4.1.3.39 | BN43_70136 or BN43_90032 | -
MNXR4149_i: Phenethylamine:oxygen oxidoreductase (deaminating) | H2O + dioxygen + phenylethylamine <=> NH4(+) + hydrogen peroxide + phenylacetaldehyde | intracellular | 1.4.3.21, 1.4.3.22, 1.4.3.4, 1.4.3.6 | BN43_60157 | -
MNXR706_i: 2-phenylacetamide amidohydrolase | H(+) + H2O + 2-phenylacetamide <=> H(+) + NH4(+) + phenylacetate | intracellular | 3.5.1.4 | BN43_30339 or BN43_40007 or BN43_40593 or BN43_70031 | -
MNXR7121_i: L-phenylalanine:NAD+ oxidoreductase (deaminating) | H2O + NAD(+) + L-phenylalanine <=> H(+) + NADH(2-) + NH4(+) + keto-phenylpyruvate | intracellular | 1.4.1.20, 1.4.1.9 | BN43_30715 or BN43_31470 or BN43_90283 | -
MNXR60328_i: (S)-3-hydroxyacyl-CoA:NAD+ oxidoreductase | H(+) + NADH(2-) + 3-oxoadipyl-CoA(5-) <=> 3-hydroxyadipyl-CoA + NAD(+) | intracellular | 1.1.1.157, 1.1.1.35 | BN43_10507 or BN43_30839 or BN43_20311 | -
MNXR60329_i: (3S)-3-hydroxyacyl-CoA hydro-lyase | H2O + 2,3-didehydroadipoyl-CoA <=> 3-hydroxyadipyl-CoA | intracellular | 4.2.1.17 | BN43_10250 or BN43_10494 or BN43_20054 or BN43_20101 or BN43_20103 or BN43_20365 or BN43_20451 or BN43_30123 or BN43_30124 or BN43_30204 or BN43_30205 or BN43_30584 or BN43_31086 or BN43_40149 or BN43_40351 or BN43_40521 or BN43_60020 or BN43_70030 or BN43_90009 or BN43_90048 or BN43_90285 or BN43_20311 | -
MNXR353_i: acetaldehyde:NAD+ oxidoreductase (CoA-acetylating) | H(+) + NADH(2-) + acetyl-CoA(4-) <=> CoA + acetaldehyde + NAD(+) | intracellular | 1.2.1.10 | BN43_90033 | -
MNXR10200_i: L-Phenylalanine:oxygen oxidoreductase (deaminating) | H2O + dioxygen + L-phenylalanine <=> NH4(+) + keto-phenylpyruvate + hydrogen peroxide | intracellular | 1.4.3.2 | BN43_30715 or BN43_31470 or BN43_90283 | -
MNXR32168_i: L-Phenylalanine:2-oxoglutarate aminotransferase | 2-oxoglutarate + L-phenylalanine <=> keto-phenylpyruvate + L-glutamate | intracellular | 2.6.1.1, 2.6.1.24, 2.6.1.42, 2.6.1.5, 2.6.1.57, 2.6.1.58, 2.6.1.60, 2.6.1.7, 2.6.1.9 | BN43_30715 or BN43_31470 or BN43_90283 | -
MNXR8072_i: L-phenylalanine:pyruvate aminotransferase | pyruvate + L-phenylalanine <=> keto-phenylpyruvate + L-alanine zwitterion | intracellular | 2.6.1.58 | BN43_30715 or BN43_31470 or BN43_90283 | -
MNXR59176_i: L-Phenylalanine:oxygen 2-oxidoreductase (decarboxylating) | dioxygen + L-phenylalanine <=> CO(2) + 2-phenylacetamide | intracellular | 1.11.1.21, 1.11.1.7 | BN43_31057 | -

Genes: BN43_70136, BN43_90032, BN43_90034, BN43_60157, BN43_30715, BN43_31470, BN43_90283, BN43_30339, BN43_40007, BN43_40593, BN43_70031, BN43_31057, BN43_10250, BN43_10494, BN43_20054, BN43_20101, BN43_20103, BN43_20365, BN43_20451, BN43_30123, BN43_30124, BN43_30204, BN43_30205, BN43_30584, BN43_31086, BN43_40149, BN43_40351, BN43_40521, BN43_60020, BN43_70030, BN43_90009, BN43_90048, BN43_90285, BN43_20311, BN43_10507, BN43_30839, BN43_90033